Two-component system - Sagittula sp. P11
KEGG pathway sagu02020
Organism: Sagittula sp. P11 (Prokaryotes > Bacteria > Alphaproteobacteria > Sagittula)
The steps and any description are KEGG's general ones. This genome's genes are matched to them by orthology.
Class: Environmental Information Processing > Signal transduction

Interactions and regulation (reference wiring, genes placed by orthology)
- Orthophosphate is linked to CDO87_21275 [phoR] (relation type not given).
- CDO87_21275 [phoR] activates phoB by phosphorylation.
- phoB induces expression of CDO87_09545 [ALP].
- Potassium cation is linked to CDO87_21150 [envZ] (relation type not given).
- CDO87_21150 [envZ] activates CDO87_04630 [ompR] by phosphorylation.
- CDO87_02540 [tctE]/CDO87_22215 [tctE] activates CDO87_22210 [tctD] by phosphorylation.
- CDO87_22210 [tctD] induces expression of CDO87_14835 [tctA] group (CDO87_14835 [tctA], CDO87_02520 [tctA], CDO87_03155 [tctA], CDO87_22945 [tctA], CDO87_02720 [tctA], CDO87_22200 [tctA], CDO87_23310 [tctA]), CDO87_14830 [tctB] group (CDO87_14830 [tctB], CDO87_02525 [tctB], CDO87_22950 [tctB], CDO87_03150 [tctB], CDO87_02725 [tctB]) and CDO87_02530 [tctC] group (CDO87_02530 [tctC], CDO87_02730 [tctC], CDO87_03145 [tctC], CDO87_22205 [tctC], CDO87_22955 [tctC]).
- CDO87_08505 [glnD] activates CDO87_01395 [glnB].
- CDO87_01395 [glnB] activates CDO87_21835 [glnL].
- CDO87_21835 [glnL] activates CDO87_21830 [glnG] by phosphorylation.
- CDO87_21830 [glnG] induces expression of glnA group (glnA, CDO87_03165 [glnA], CDO87_16500 [glnA], CDO87_16760 [glnA], CDO87_16770 [glnA]).
- Nitrogen is linked to CDO87_21835 [glnL] and CDO87_21825 [ntrY] (relation type not given).
- CDO87_21825 [ntrY] activates CDO87_21820 [ntrX] by phosphorylation.
- CDO87_21820 [ntrX] induces expression of nifA.
- Succinate/(S)-Malate/L-Aspartate is linked to CDO87_21715 [dctB]/CDO87_19555 [dctB]/CDO87_13865 [dctB] (relation type not given).
- CDO87_21715 [dctB]/CDO87_19555 [dctB]/CDO87_13865 [dctB] activates CDO87_13870 [dctD]/CDO87_19560 [dctD] by phosphorylation.
- Hydrogen is linked to the complex of CDO87_15550 [hupU] + CDO87_15555 [hupV] (relation type not given).
- The complex of CDO87_15550 [hupU] + CDO87_15555 [hupV] activates CDO87_15545 [hupT].
- CDO87_15545 [hupT] inhibits CDO87_15620 [hupR] by phosphorylation.
- CDO87_15620 [hupR] induces expression of CDO87_15565 [hyaA], CDO87_15570 [hyaB] and cybH.
- CDO87_08280 [chvG] activates CDO87_08285 [chvI] by phosphorylation.
- The complex of CDO87_20195 [mcp] group (CDO87_20195 [mcp], CDO87_11900 [mcp], CDO87_21400 [mcp], CDO87_21725 [mcp], CDO87_05290 [mcp], CDO87_05415 [mcp], CDO87_01165 [mcp], CDO87_01365 [mcp]) + CDO87_03075 [cheW] activates CDO87_03065 [cheY]/CDO87_03085 [cheY]/CDO87_13465 [cheY] and CDO87_17575 [cheB] group (CDO87_17575 [cheB], CDO87_03095 [cheB], CDO87_17560 [cheBR], CDO87_11745 [cheBR]) by phosphorylation.
- CDO87_17575 [cheB] group inhibits CDO87_20195 [mcp] group by demethylation.
- CDO87_03080 [cheR]/CDO87_17560 [cheBR]/CDO87_11745 [cheBR] activates CDO87_20195 [mcp] group by methylation.
- CDO87_20130 [cckA]/CDO87_17530 [cckA]/CDO87_08845 [cckA] activates CDO87_20265 [chpT] by phosphorylation.
- CDO87_20265 [chpT] activates CDO87_19675 [ctrA] by phosphorylation.
- CDO87_14670 [pleD] is linked to 3',5'-Cyclic diGMP (relation type not given).
- CDO87_10625 [regB] activates CDO87_10635 [regA] by phosphorylation.
- CDO87_10635 [regA] induces expression of CDO87_05960 [CYC] group (CDO87_05960 [CYC], CDO87_04045 [CYC], CDO87_21650 [CYC], CDO87_22595 [CYC], CDO87_22690 [CYC]), nifA, petA, CDO87_11940 [CYTB], CDO87_11935 [CYC1], ccoN, ccoO, CDO87_04120 [ccoQ], ccoP, CDO87_12020 [cydA], cydB and CDO87_12030 [cydX].

Genes
- CDO87_21275: two-component sensor histidine kinase [K07636; EC 2.7.13.3]
- phoB (CDO87_21245): phosphate regulon transcriptional regulatory protein PhoB [K07657]
- CDO87_09545: alkaline phosphatase [K01077; EC 3.1.3.1]
- CDO87_21270: phosphonate ABC transporter substrate-binding protein [K02040]
- CDO87_11325: cell envelope biogenesis protein OmpA [K02040]
- CDO87_21150: two-component sensor histidine kinase [K07638; EC 2.7.13.3]
- CDO87_04630: DNA-binding response regulator [K07659]
- CDO87_17125: serine protease [K04771; EC 3.4.21.107]
- CDO87_04990: serine protease [K04771; EC 3.4.21.107]
- CDO87_01615: flagellin [K02406]
- CDO87_01620: flagellin [K02406]
- CDO87_01625: flagellin [K02406]
- CDO87_10425: flagellin [K02406]
- motA (CDO87_10330): flagellar motor stator protein MotA [K02556]
- CDO87_02540: sensor histidine kinase [K07649; EC 2.7.13.3]
- CDO87_22215: ATPase [K07649; EC 2.7.13.3]
- CDO87_22210: DNA-binding response regulator [K07774]
- CDO87_14835: C4-dicarboxylate ABC transporter permease [K07793]
- CDO87_02520: tripartite tricarboxylate transporter TctA [K07793]
- CDO87_03155: hypothetical protein [K07793]
- CDO87_22945: C4-dicarboxylate ABC transporter permease [K07793]
- CDO87_02720: C4-dicarboxylate ABC transporter permease [K07793]
- CDO87_22200: tricarboxylate transporter [K07793]
- CDO87_23310: hypothetical protein [K07793]
- CDO87_14830: hypothetical protein [K07794]
- CDO87_02525: hypothetical protein [K07794]
- CDO87_22950: hypothetical protein [K07794]
- CDO87_03150: hypothetical protein [K07794]
- CDO87_02725: hypothetical protein [K07794]
- CDO87_02530: C4-dicarboxylate ABC transporter substrate-binding protein [K07795]
- CDO87_02730: tripartite tricarboxylate transporter substrate-binding protein [K07795]
- CDO87_03145: transporter [K07795]
- CDO87_22205: tricarboxylate transporter [K07795]
- CDO87_22955: tricarboxylate transport protein TctC [K07795]
- CDO87_20300: heme A synthase [K02259; EC 1.17.99.9]
- CDO87_10480: chromosomal replication initiation protein DnaA [K02313]
- CDO87_21750: hypothetical protein [K14205; EC 2.3.2.3]
- CDO87_08280: histidine kinase [K14980; EC 2.7.13.3]
- CDO87_08285: DNA-binding response regulator [K14981]
- CDO87_20555: DNA-binding response regulator [K07684]
- CDO87_02700: histidine kinase [K07675; EC 2.7.13.3]
- CDO87_02705: DNA-binding response regulator [K07689]
- cpaB (CDO87_15950): Flp pilus assembly protein CpaB [K02279]
- CDO87_15945: general secretion pathway protein [K02280]
- CDO87_15935: pilus assembly protein CpaE [K02282]
- CDO87_15930: type II secretion system protein E [K02283; EC 7.4.2.8]
- CDO87_15925: pilus assembly protein TadB [K12510]
- CDO87_15920: pilus assembly protein TadC [K12511]
- CDO87_08505: [protein-PII] uridylyltransferase [K00990; EC 2.7.7.59]
- CDO87_01395: transcriptional regulator [K04751]
- CDO87_21835: PAS domain-containing sensor histidine kinase [K07708; EC 2.7.13.3]
- CDO87_21830: nitrogen regulation protein NR(I) [K07712]
- CDO87_03165: glutamine synthetase [K01915; EC 6.3.1.2]
- CDO87_16500: glutamine synthetase [K01915; EC 6.3.1.2]
- CDO87_16760: glutamine synthetase [K01915; EC 6.3.1.2]
- CDO87_16770: glutamine synthetase [K01915; EC 6.3.1.2]
- glnA (CDO87_01400): type I glutamate--ammonia ligase [K01915; EC 6.3.1.2]
- CDO87_21825: PAS domain-containing sensor histidine kinase [K13598; EC 2.7.13.3]
- CDO87_21820: sigma-54-dependent Fis family transcriptional regulator [K13599]
- nifA (CDO87_16385): nif-specific transcriptional activator NifA [K02584]
- CDO87_09735: acetyl-CoA acetyltransferase [K00626; EC 2.3.1.9]
- CDO87_14790: acetyl-CoA acetyltransferase [K00626; EC 2.3.1.9]
- CDO87_06140: acetyl-CoA acetyltransferase [K00626; EC 2.3.1.9]
- CDO87_13095: acetyl-CoA acetyltransferase [K00626; EC 2.3.1.9]
- CDO87_04830: acetyl-CoA acetyltransferase [K00626; EC 2.3.1.9]
- CDO87_03035: acetyl-CoA acetyltransferase [K00626; EC 2.3.1.9]
- CDO87_21715: two-component system sensor histidine kinase [K10125; EC 2.7.13.3]
- CDO87_19555: C4-dicarboxylate ABC transporter [K10125; EC 2.7.13.3]
- CDO87_13865: ATP-binding protein [K10125; EC 2.7.13.3]
- CDO87_13870: sigma-54-dependent Fis family transcriptional regulator [K10126]
- CDO87_19560: sigma-54-dependent Fis family transcriptional regulator [K10126]
- rpoN (CDO87_16390): RNA polymerase sigma-54 factor [K03092]
- CDO87_15550: HupU protein [K23548; EC 1.12.99.6]
- CDO87_15555: HupV protein [K23549; EC 1.12.99.6]
- CDO87_15545: PAS domain-containing sensor histidine kinase [K19661; EC 2.7.13.3]
- CDO87_15620: sigma-54-dependent Fis family transcriptional regulator [K19641]
- CDO87_15565: uptake hydrogenase small subunit [K06282; EC 1.12.99.6]
- CDO87_15570: hydrogenase 2 large subunit [K06281; EC 1.12.99.6]
- cybH (CDO87_15575): Ni/Fe-hydrogenase, b-type cytochrome subunit [K03620]
- CDO87_03080: chemotaxis protein [K00575; EC 2.1.1.80]
- CDO87_17560: hypothetical protein [K13924; EC 2.1.1.80, 3.1.1.61]
- CDO87_11745: chemotaxis protein CheR [K13924; EC 2.1.1.80, 3.1.1.61]
- CDO87_20195: methyl-accepting chemotaxis protein [K03406]
- CDO87_11900: chemotaxis protein [K03406]
- CDO87_21400: chemotaxis protein [K03406]
- CDO87_21725: chemotaxis protein [K03406]
- CDO87_05290: chemotaxis protein [K03406]
- CDO87_05415: chemotaxis protein [K03406]
- CDO87_01165: chemotaxis protein [K03406]
- CDO87_01365: chemotaxis protein [K03406]
- CDO87_03075: chemotaxis protein CheW [K03408]
- CDO87_03065: two-component system response regulator [K03413]
- CDO87_03085: hypothetical protein [K03413]
- CDO87_13465: hypothetical protein [K03413]
- CDO87_17575: hypothetical protein [K03412; EC 3.1.1.61, 3.5.1.44]
- CDO87_03095: chemotaxis protein CheB [K03412; EC 3.1.1.61, 3.5.1.44]
- CDO87_14670: diguanylate cyclase response regulator [K02488; EC 2.7.7.65]
- CDO87_20130: hybrid sensor histidine kinase/response regulator [K13587; EC 2.7.13.3]
- CDO87_17530: hypothetical protein [K13587; EC 2.7.13.3]
- CDO87_08845: hypothetical protein [K13587; EC 2.7.13.3]
- CDO87_20265: hypothetical protein [K13588]
- CDO87_19675: DNA-binding response regulator [K13584]
- CDO87_19565: C4-dicarboxylate ABC transporter [K11688]
- CDO87_17690: C4-dicarboxylate ABC transporter [K11688]
- CDO87_13820: C4-dicarboxylate ABC transporter substrate-binding protein [K11688]
- CDO87_19570: TRAP transporter permease DctQ [K11689]
- CDO87_23125: C4-dicarboxylate ABC transporter permease [K11689]
- CDO87_19345: hypothetical protein [K11689]
- CDO87_23415: C4-dicarboxylate ABC transporter [K11690]
- CDO87_19575: C4-dicarboxylate ABC transporter permease [K11690]
- CDO87_24550: C4-dicarboxylate ABC transporter [K11690]
- CDO87_12410: transporter [K11690]
- CDO87_17700: C4-dicarboxylate ABC transporter permease [K11690]
- CDO87_00310: hypothetical protein [K11690]
- CDO87_13810: C4-dicarboxylate ABC transporter permease [K11690]
- CDO87_23070: hypothetical protein [K11690]
- CDO87_23120: permease [K11690]
- CDO87_19215: C4-dicarboxylate ABC transporter [K11690]
- CDO87_06065: C4-dicarboxylate ABC transporter permease [K11690]
- CDO87_06860: glutaminase [K01425; EC 3.5.1.2]
- CDO87_10625: two-component sensor histidine kinase [K15011; EC 2.7.13.3]
- CDO87_10635: DNA-binding response regulator [K15012]
- petA (CDO87_11945): ubiquinol-cytochrome c reductase iron-sulfur subunit [K00411; EC 7.1.1.8]
- CDO87_11940: cytochrome b [K00412]
- CDO87_11935: cytochrome c1 [K00413]
- CDO87_05960: cytochrome C [K08738]
- CDO87_04045: cytochrome c family protein [K08738]
- CDO87_21650: cytochrome C [K08738]
- CDO87_22595: cytochrome C [K08738]
- CDO87_22690: cytochrome c family protein [K08738]
- ccoN (CDO87_04110): cytochrome-c oxidase, cbb3-type subunit I [K00404; EC 7.1.1.9]
- ccoO (CDO87_04115): cytochrome-c oxidase, cbb3-type subunit II [K00405]
- CDO87_04120: CcoQ/FixQ family Cbb3-type cytochrome c oxidase assembly chaperone [K00407]
- ccoP (CDO87_04125): cytochrome-c oxidase, cbb3-type subunit III [K00406]
- CDO87_12020: cytochrome d terminal oxidase subunit 1 [K00425; EC 7.1.1.7]
- cydB (CDO87_12025): cytochrome d ubiquinol oxidase subunit II [K00426; EC 7.1.1.7]
- CDO87_12030: cytochrome bd-I oxidase subunit CydX [K00424; EC 7.1.1.7]
- CDO87_15755: transporter [K12340]
- CDO87_03885: sugar ABC transporter substrate-binding protein [K01991]
- CDO87_07310: sugar transporter [K01991]
- CDO87_14565: phosphotyrosine protein phosphatase [K25307; EC 3.1.3.48]
- CDO87_17975: hypothetical protein [K01051; EC 3.1.1.11]
- CDO87_20710: hybrid sensor histidine kinase/response regulator [K20974; EC 2.7.13.3]
- CDO87_21160: hybrid sensor histidine kinase/response regulator [K20975; EC 2.7.13.3]
- CDO87_22650: hybrid sensor histidine kinase/response regulator [K20975; EC 2.7.13.3]
